Lactobacillus kunkeei strain LAdo (Tjmoutinho/Lactobacillus): Lysine biosynthesis
Organism: Apilactobacillus kunkeei
7 reactions and 4 genes.
The model file names no subsystems; reactions are grouped by the subsystem or pathway that their identifiers have in BiGG, VMH, KEGG or MetaCyc, so a group may be only a fragment of its pathway.

reaction | equation | compartment | EC | gene rule | PMID
rxn01972_c: N6-Acetyl-LL-2,6-diaminoheptanedioate amidohydrolase | H2O + N-acetyl-LL-2,6-diaminopimelate ⇌ Acetate + LL-2,6-Diaminopimelate | cytosol | 3.5.1.47 | 148814_._14_._peg_._1038 | -
rxn01974_c: LL-2,6-Diaminoheptanedioate 2-epimerase | LL-2,6-Diaminopimelate ⇌ meso-2,6-Diaminopimelate | cytosol | 5.1.1.7 | 148814_._14_._peg_._1042 | -
rxn00313_c: meso-2,6-diaminoheptanedioate carboxy-lyase (L-lysine-forming) | H+ + meso-2,6-Diaminopimelate ⇌ CO2 + L-Lysine | cytosol | 4.1.1.20 | 148814_._14_._peg_._1040 | -
rxn02011_c: UDP-N-acetylmuramoyl-L-alanyl-D-glutamate:(L)-meso-2,6-diaminoheptanedioate gamma-ligase (ADP-forming) | ATP + meso-2,6-Diaminopimelate + UDP-N-acetylmuramoyl-L-alanyl-D-glutamate → ADP + Phosphate + H+ + UDP-N-acetylmuramoyl-L-alanyl-D-gamma-glutamyl-meso-2-6-diaminopimelate | cytosol | 6.3.2.13 | - | -
rxn03164_c: UDP-N-acetylmuramoyl-L-alanyl-D-glutamyl-meso-2,6-diaminoheptanedioate:D-alanyl-D-alanine ligase(ADP-forming) | ATP + Ala-Ala + UDP-N-acetylmuramoyl-L-alanyl-D-gamma-glutamyl-meso-2-6-diaminopimelate → ADP + Phosphate + H+ + UDP-N-acetylmuramoyl-L-alanyl-D-glutamyl-6-carboxy-L-lysyl-D-alanyl- D-alanine | cytosol | 6.3.2.10, 6.3.2.15 | - | -
rxn03012_c: rxn03012 | L-2-Amino-6-oxopimelate → H2O + H+ + tetrahydrodipicolinate | cytosol | 3.5.99.- | - | -
rxn03030_c: Acetyl-CoA:L-2,3,4,5-tetrahydrodipicolinate N2-acetyltransferase | H2O + Acetyl-CoA + tetrahydrodipicolinate ⇌ CoA + L-2-Acetamido-6-oxopimelate | cytosol | 2.3.1.89 | 148814_._14_._peg_._1039 | -